Drug metabolism - other enzymes in an organism or community that the file does not name
Subsystem of azospira_genomic (mishakula-group/community_sampling), a genome-scale metabolic model of an organism or community that the file does not name. It holds 11 reactions and 9 genes.
The model file names no subsystems; reactions are grouped by the subsystem or pathway that their identifiers have in BiGG, VMH, KEGG or MetaCyc, so a group may be only a fragment of its pathway.

reaction | equation | compartment | EC | gene rule | PMID
agri_rxn11765_agri_c0_agri_c: 6-thioinosine 5'-monophosphate:diphosphate phospho-D-ribosyltransferase | Mercaptopurine0 [agri_c] + 0.01 agri_rxn11765_agri_c0_agri_c upper bound [fraction_reaction] + PRPP0 [agri_c] ⇌ 6-Thioinosine 5'-monophosphate0 [agri_c] + 0.01 agri_rxn11765_agri_c0_agri_c lower bound [fraction_reaction] + PPi0 [agri_c] | several | 2.4.2.8 | agri_NZ_CP026363_1_417671_417138 | -
agri_rxn11768_agri_c0_agri_c: 6-thioinosine 5'-monophosphate:NAD+ oxidoreductase | 0.01 agri_rxn11768_agri_c0_agri_c upper bound [fraction_reaction] + H2O0 [agri_c] + NAD0 [agri_c] + 6-Thioinosine 5'-monophosphate0 [agri_c] ⇌ 6-Thioxanthine 5'-monophosphate0 [agri_c] + 0.01 agri_rxn11768_agri_c0_agri_c lower bound [fraction_reaction] + H+0 [agri_c] + NADH0 [agri_c] | several | 1.1.1.205, 1.2.1.14 | agri_NZ_CP026363_1_518281_516833 or agri_NZ_CP026363_1_5190690_5192126 | -
agri_rxn11772_agri_c0_agri_c: 6-thioxanthine 5'-monophosphate:L-glutamine amido-ligase (AMP-forming) | 0.01 agri_rxn11772_agri_c0_agri_c upper bound [fraction_reaction] + H2O0 [agri_c] + ATP0 [agri_c] + L-Glutamine0 [agri_c] + 6-Thioxanthine 5'-monophosphate0 [agri_c] → 6-Thioguanosine monophosphate0 [agri_c] + PPi0 [agri_c] + 3 H+0 [agri_c] + L-Glutamate0 [agri_c] + AMP0 [agri_c] | several | 6.3.5.2, 6.3.4.1 | agri_NZ_CP026363_1_5287007_5285487 | -
agri_rxn11773_agri_c0_agri_c: 6-thioguanosine monophosphate:diphosphate phospho-D-ribosyltransferase | Thioguanine0 [agri_c] + 0.01 agri_rxn11773_agri_c0_agri_c upper bound [fraction_reaction] + PRPP0 [agri_c] ⇌ 0.01 agri_rxn11773_agri_c0_agri_c lower bound [fraction_reaction] + PPi0 [agri_c] + 6-Thioguanosine monophosphate0 [agri_c] | several | 2.4.2.8 | agri_NZ_CP026363_1_417671_417138 | -
agri_rxn11749_agri_c0_agri_c: 5'-deoxy-5-fluorocytidine aminohydrolase | 5'-Deoxy-5-fluorocytidine0 [agri_c] + 0.01 agri_rxn11749_agri_c0_agri_c upper bound [fraction_reaction] + H2O0 [agri_c] + H+0 [agri_c] → Doxifluridine0 [agri_c] + NH30 [agri_c] | several | 3.5.4.5, 3.5.4.14 | - | -
agri_rxn11750_agri_c0_agri_c: 5'-deoxy-5-fluorouridine:phosphate deoxy-alpha-D-ribosyltransferase | 0.01 agri_rxn11750_agri_c0_agri_c upper bound [fraction_reaction] + Phosphate0 [agri_c] + Doxifluridine0 [agri_c] ⇌ 5-FU0 [agri_c] + 5-Deoxyribose-1-phosphate0 [agri_c] + 0.01 agri_rxn11750_agri_c0_agri_c lower bound [fraction_reaction] | several | 2.4.2.2, 2.4.2.4 | agri_NZ_CP026363_1_3509963_3508665 | -
agri_rxn11754_agri_c0_agri_c: 5,6-dihydro-5-fluorouracil:NADP+ 5-oxidoreductase | 0.01 agri_rxn11754_agri_c0_agri_c upper bound [fraction_reaction] + H+0 [agri_c] + NADPH0 [agri_c] + 5-FU0 [agri_c] ⇌ 5-Fluorodihydrouracil0 [agri_c] + 0.01 agri_rxn11754_agri_c0_agri_c lower bound [fraction_reaction] + NADP0 [agri_c] | several | 1.3.1.2 | agri_NZ_CP026363_1_2838690_2840003 and agri_NZ_CP026363_1_2840142_2841416 | -
agri_rxn11755_agri_c0_agri_c: 5,6-dihydro-5-fluorouracil amidohydrolase | 0.01 agri_rxn11755_agri_c0_agri_c upper bound [fraction_reaction] + H2O0 [agri_c] + 5-Fluorodihydrouracil0 [agri_c] ⇌ 2-Fluoro-3-ureidopropionic acid0 [agri_c] + 0.01 agri_rxn11755_agri_c0_agri_c lower bound [fraction_reaction] + H+0 [agri_c] | several | 3.5.2.2 | agri_NZ_CP026363_1_2841521_2842822 | -
agri_rxn11757_agri_c0_agri_c: 5-fluorouridine:phosphate alpha-D-ribosyltransferase | 0.01 agri_rxn11757_agri_c0_agri_c upper bound [fraction_reaction] + Ribose 1-phosphate0 [agri_c] + 5-FU0 [agri_c] ⇌ 5-Fluorouridine0 [agri_c] + 0.01 agri_rxn11757_agri_c0_agri_c lower bound [fraction_reaction] + Phosphate0 [agri_c] | several | 2.4.2.2, 2.4.2.3 | agri_NZ_CP026363_1_3509963_3508665 | -
agri_rxn11758_agri_c0_agri_c: 5-fluorodeoxyuridine:phosphate deoxy-alpha-D-ribosyltransferase | 0.01 agri_rxn11758_agri_c0_agri_c upper bound [fraction_reaction] + deoxyribose-1-phosphate0 [agri_c] + 5-FU0 [agri_c] ⇌ Floxuridine0 [agri_c] + 0.01 agri_rxn11758_agri_c0_agri_c lower bound [fraction_reaction] + Phosphate0 [agri_c] | several | 2.4.2.2, 2.4.2.4 | agri_NZ_CP026363_1_3509963_3508665 | -
agri_rxn11771_agri_c0_agri_c: inosine triphosphate pyrophosphatase | 6-Thioinosine-5'-triphosphate0 [agri_c] + 0.01 agri_rxn11771_agri_c0_agri_c upper bound [fraction_reaction] + H2O0 [agri_c] → PPi0 [agri_c] + H+0 [agri_c] + 6-Thioinosine 5'-monophosphate0 [agri_c] | several | 3.6.1.23, 3.6.1.9, 3.6.1.19 | agri_NZ_CP026363_1_435264_434512 | -